One subsystem of iPAE1146_1 (CMMrB/MetabolicNetworkCCBH4851), a genome-scale metabolic model of Pseudomonas aeruginosa PAO1: 7 reactions and 7 genes.

1. Acetyl-CoA:L-homoserine O-acetyltransferase, EC 2.3.1.31
   Acetyl-CoA + L-Homoserine -> CoA + O-Acetyl-L-homoserine  (cytoplasm)
   Genes: metX [PA0390]

2. cystathionine b-lyase reversible, EC 4.4.1.8
   H2O + Cystathionine -> Pyruvate + NH3 + Homocysteine  (cytoplasm)
   Genes: PA0400

3. adenosylhomocysteinase, EC 3.3.1.1
   H2O + S-Adenosyl-homocysteine <-> Adenosine + Homocysteine  (cytoplasm)
   Genes: sahH [PA0432]

4. 5-methyltetrahydropteroyltriglutamate-homocysteine S-methyltransferase, EC 2.1.1.14
   Homocysteine + 5-Methyltetrahydropteroyltri-L-glutamate <-> L-Methionine + Tetrahydropteroyltri-L-glutamate  (cytoplasm)
   Genes: metE [PA1927]

5. methionine adenosyltransferase, EC 2.5.1.6
   H2O + ATP + L-Methionine -> Phosphate + S-Adenosyl-L-methionine + PPi  (cytoplasm)
   Genes: metK [PA0546]

6. Adenosylmethionine decarboxylase, EC 4.1.1.50
   H+ + S-Adenosyl-L-methionine -> CO2 + S-Adenosylmethioninamine  (cytoplasm)
   Genes: speD [PA0654]

7. L-methionine-S-oxide reductase (trdrd), EC 1.8.4.13, 1.8.4.14
   H2O + trdox + L-Methionine <-> trdrd + L-Methionine S-oxide  (cytoplasm)
   Genes: msrA [PA5018]

Genes: metX, PA0400, sahH, metK, speD, metE, msrA

Subsystem: Methionine metabolism